Exchange/demand reaction in Enterococcus faecium EnGen0305
Subsystem of AGORA2 Enterococcus faecium EnGen0305, a genome-scale metabolic model of Enterococcus faecium EnGen0305, version 2.01. It holds 167 reactions and 126 genes.

1. Demand for ATP, Cytosolic (DM_atp_c_)
   ATP + H2O -> ADP + H+ + phosphate  (cytosol)

2. DNA replication (dreplication)
   -> DNA replication  (cytosol)
   Genes: UK3_RS14660 and unknown gene and UK3_RS12945 and (UK3_RS04940 or gyrB [WP_002288364.1]) and UK3_RS07515 and (WP_002299768.1 or UK3_RS16590 or UK3_RS04925) and (UK3_RS07555 or dnaG [WP_002289497.1]) and (WP_002299769.1 or UK3_RS04935) and (UK3_RS11705 or UK3_RS08100) and (topA [WP_002298115.1] or UK3_RS07325) and UK3_RS05280 and UK3_RS04450 and UK3_RS07275 and UK3_RS04950 and UK3_RS07450 and (WP_002296973.1 or UK3_RS07520) and unknown gene and UK3_RS06795 and UK3_RS14685 and UK3_RS04955 and UK3_RS08095 and UK3_RS07280 and (UK3_RS13785 or UK3_RS08400)

3. Protein biosynthesis (pbiosynthesis)
   -> Protein biosynthesis  (cytosol)
   Genes: UK3_RS12805 and UK3_RS04580 and UK3_RS04605 and UK3_RS08615 and UK3_RS04620 and UK3_RS16005 and UK3_RS04700 and UK3_RS09375 and UK3_RS09175 and UK3_RS04565 and UK3_RS04510 and UK3_RS04720 and UK3_RS04930 and UK3_RS08085 and UK3_RS06360 and UK3_RS06790 and UK3_RS08090 and UK3_RS04920 and (UK3_RS08740 or UK3_RS16050) and UK3_RS16220 and UK3_RS08440 and UK3_RS16225 and UK3_RS04685 and UK3_RS04665 and UK3_RS04615 and (WP_002298189.1 or UK3_RS12935) and UK3_RS04575 and UK3_RS04695 and UK3_RS04650 and UK3_RS05030 and UK3_RS14345 and UK3_RS13760 and UK3_RS04610 and UK3_RS09150 and UK3_RS04180 and UK3_RS04660 and UK3_RS04670 and UK3_RS04585 and UK3_RS04630 and UK3_RS13105 and UK3_RS09650 and UK3_RS04320 and unknown gene and UK3_RS16000 and UK3_RS14520 and UK3_RS04645 and UK3_RS06625 and UK3_RS06630 and UK3_RS04625 and UK3_RS04675 and UK3_RS03800 and UK3_RS04680 and (UK3_RS04060 or UK3_RS04635) and UK3_RS13505 and UK3_RS09600 and UK3_RS04640 and UK3_RS04910 and UK3_RS04960 and (UK3_RS12830 or WP_002317470.1) and UK3_RS14530 and UK3_RS04690 and UK3_RS04705 and UK3_RS14745 and UK3_RS13820 and UK3_RS15330 and UK3_RS09605 and UK3_RS06620 and UK3_RS04725 and UK3_RS12480 and UK3_RS03795 and UK3_RS16010 and UK3_RS04655 and UK3_RS11980 and UK3_RS14880 and UK3_RS13115 and UK3_RS13510 and UK3_RS08080

4. RNA transcription (rtranscription)
   -> RNA transcription  (cytosol)
   Genes: UK3_RS04570 and UK3_RS07420 and UK3_RS15870 and unknown gene and UK3_RS13590 and (E6A31_RS12735 [WP_002293091.1] or rnc [WP_002287896.1] or UK3_RS04455) and (rnpA [WP_002295255.1] or UK3_RS04965) and UK3_RS09155 and (UK3_RS16450 or UK3_RS13595) and unknown gene and UK3_RS08390 and (UK3_RS07550 or rpoD [WP_002289498.1]) and UK3_RS15875

Boundary reactions, cytosol, leaves the system: 2-(Hydroxymethyl)phenol; 4-Hydroxy-benzyl alcohol; 5-deoxyribose; Hydroquinone; Sodium; teichuronic acid (GlcA + GalNac, 45 repeating unit).

Boundary reactions, cytosol, both ways: 4,5-dihydroxy-2,3-pentanedione; Produced biomass; Peptidoglycan polymer (n-1 subunits).

Boundary reactions, extracellular space, both ways: 1,2-Diacyl-sn-glycerol (dioctadecanoyl, n-C18:0); 1,5-Diaminopentane; 2-Oxobutanoate; L-dopa; 4-Aminobutanoate; 4-Amino-5-hydroxymethyl-2-methylpyrimidine; 7-Aminoclonazepam; chenodeoxycholate; Acetate; Acetaldehyde; N-acetyl-D-glucosamine; (R)-Acetoin; Adenosine; Adenosylcobalamin; D-alanine; L-alanine; L-alanyl-L-aspartate; L-alanyl-L-glutamine; L-alanyl-L-glutamate; L-alanylglycine; L-alanyl-L-histidine; L-alanyl-L-leucine; L-alanyl-L-threonine; 7-Amino Nitrozepam; L-arabinose; Arabinotriose; Arbutin; L-arginine; Arsenobetaine; (R)-3-hydroxybutyrate; Biotin; calcium(2+); Cadmium; cellobiose; L-cysteinylglycine; Chloramphenicol; Choline; Cholate; Choline sulfate; Chloride; Carbon dioxide; Co2+; L-Carnitine; crotonobetaine; Cu2+; Clonazepam; deoxycholic acid; Gemcitabine; 2,2-Difluorodeoxyuridine; glycochenodeoxycholate; 1,4-Dihydroxy-2-naphthoate; Dopamine; 2-deoxy-D-ribose; Ethanol; Fe2+; Fe3+; Ferrichrome; Folate; Formate; D-Fructose; Fumarate; D-Galactose; galactitol; D-Glucosamine; gamma-butyrobetaine; glycocholate; D-glucose; L-glutamine; L-glutamate; Glycine; Glycyl-L-asparagine; Glycyl-L-aspartate; glycine betaine; Glycerol; Gly-Cys; Glycyl-L-glutamine; Glycyl-L-glutamate; Glycylleucine; Glycyl-L-methionine; Glycylphenylalanine; Glycylproline; Glycyl-L-tyrosine; proton; Water; Hg2+; L-histidine; Hypoxanthine; L-isoleucine; potassium; Kestose (2 fru, 1 glc inulin-type fructo-oligosaccharide); Kestopentaose (4 fru, 1 glc inulin-type fructo-oligosaccharide); Kestotetraose (3 fru, 1 glc inulin-type fructo-oligosaccharide); D-lactate; L-lactate; Lactulose; Lactose; L-leucine; L-lysine; Maltose; Maltohexaose; maltotriose; D-Mannose; mannotriose (beta-1,4); D-Methionine; L-methionine; L-methionyl-L-alanine; L-methionine-R-sulfoxide; L-Methionine Sulfoxide; magnesium; Mn2+; D-Mannitol; Menaquinone 7; Menaquinone 8; Sodium; Nicotinate; Nitrosochloramphenicol; Ammonium; Nitrite; Nitrazepam, Benzalin, Neozepam; O2; Ornithine; Lead; Protoheme; hydrogenphosphate; (R)-Pantothenate; L-proline; Putrescine; Ubiquinone-8; D-ribose; Riboflavin; Salicin; D-glucitol; D-serine; L-serine; Siroheme; sulfate; Spermidine; Succinate; Sucrose; Taurine; taurocholate; taurochenodeoxycholate; Taurodeoxycholic acid; Thiamin; L-threonine; Trehalose; L-tryptophan; Tyramine; L-tyrosine; uracil.

Boundary reactions, extracellular space, both ways: L-valine; Xanthine; aldehydo-D-xylose; Zinc.